Inositol phosphate metabolism in Clostridium sp. MD294
Subsystem of 97138.0 (lanl/friendlyNets), a genome-scale metabolic model of Clostridium sp. MD294. It holds 4 reactions and 4 genes.
The model file names no subsystems; reactions are grouped by the subsystem or pathway that their identifiers have in BiGG, VMH, KEGG or MetaCyc, so a group may be only a fragment of its pathway.

1. ATP:5-dehydro-2-deoxy-D-gluconate 6-phosphotransferase (rxn03023_c0), EC 2.7.1.92
   5-Dehydro-2-deoxy-D-gluconate + ATP → DKHP + ADP + H+  (cytosol)
   Genes: USF31073.1

2. 2-Deoxy-5-keto-D-gluconic acid 6-phosphate Dihydroxyacetone phosphate-lyase (rxn01176_c0), EC 4.1.2.29
   DKHP ⇌ 3-Oxopropanoate + Glycerone-phosphate  (cytosol)
   Genes: USF31069.1

3. 5-Deoxy-glucuranate isomerase (rxn12146_c0), EC 5.3.1.-
   5-Deoxy glucuronic acid ⇌ DKH  (cytosol)
   Genes: USF31071.1

4. 2,4,6/3,5-Pentahydroxycyclohexanone hydro-lyase (rxn02007_c0), EC 4.2.1.44
   2-Inosose → DKDI + H2O  (cytosol)
   Genes: USF31076.1